A KEGG organism pathway
Organism: Candidatus Moranella endobia PCVAL (Prokaryotes > Bacteria > Enterobacteria > Moranella)
The steps and any description are KEGG's general ones. This genome's genes are matched to them by orthology.
Only part of this genome's gene assignments is listed here.

Reaction sequence 1
Step 1: Pyruvate + Thiamin diphosphate => 2-(alpha-Hydroxyethyl)thiamine diphosphate. Pyruvate + Thiamin diphosphate <=> 2-(alpha-Hydroxyethyl)thiamine diphosphate + CO2 (R00014, EC 1.2.4.1). Catalysed by pyruvate dehydrogenase E1 component: aceE (MPC_023).
Step 2: 2-(alpha-Hydroxyethyl)thiamine diphosphate + Enzyme N6-(lipoyl)lysine <=> [Dihydrolipoyllysine-residue acetyltransferase] S-acetyldihydrolipoyllysine + Thiamin diphosphate (R03270, EC 1.2.4.1). Catalysed by pyruvate dehydrogenase E1 component: aceE.
Step 3: [Dihydrolipoyllysine-residue acetyltransferase] S-acetyldihydrolipoyllysine => Acetyl-CoA + Enzyme N6-(dihydrolipoyl)lysine. Acetyl-CoA + Enzyme N6-(dihydrolipoyl)lysine <=> CoA + [Dihydrolipoyllysine-residue acetyltransferase] S-acetyldihydrolipoyllysine (R02569, EC 2.3.1.12). Catalysed by pyruvate dehydrogenase E2 component (dihydrolipoyllysine-residue acetyltransferase): aceF (MPC_024).
- Alternative to steps 1-3: Pyruvate => Acetyl-CoA. Pyruvate + CoA + NAD+ <=> Acetyl-CoA + CO2 + NADH + H+ (R00209, EC 1.2.1.104). Catalysed by pyruvate dehydrogenase E1 component: aceE; dihydrolipoyl dehydrogenase: lpdA (MPC_025); pyruvate dehydrogenase E2 component (dihydrolipoyllysine-residue acetyltransferase): aceF. Alternatively: 2 Reduced ferredoxin + Acetyl-CoA + CO2 + 2 H+ <=> 2 Oxidized ferredoxin + Pyruvate + CoA (R01196, EC 1.2.7.1). Catalysed by pyruvate-ferredoxin/flavodoxin oxidoreductase: ydbK (MPC_056). Alternatively: Pyruvate + CoA + Oxidized flavodoxin <=> Acetyl-CoA + CO2 + Reduced flavodoxin (R10866, EC 1.2.8.1). Catalysed by pyruvate-ferredoxin/flavodoxin oxidoreductase: ydbK.
Step 4: Enzyme N6-(dihydrolipoyl)lysine => Enzyme N6-(lipoyl)lysine. Enzyme N6-(dihydrolipoyl)lysine + NAD+ <=> Enzyme N6-(lipoyl)lysine + NADH + H+ (R07618, EC 1.8.1.4). Catalysed by dihydrolipoyl dehydrogenase: lpdA.

Further reactions
- 4-Phospho-L-aspartate => L-Aspartate 4-semialdehyde. L-Aspartate 4-semialdehyde + Orthophosphate + NADP+ <=> 4-Phospho-L-aspartate + NADPH + H+ (R02291, EC 1.2.1.11). Catalysed by aspartate-semialdehyde dehydrogenase: asd (MPC_009).
- 2-Oxoglutarate => Succinyl-CoA. 2-Oxoglutarate + CoA + NAD+ <=> Succinyl-CoA + CO2 + NADH + H+ (R08549, EC 1.2.1.105). Catalysed by dihydrolipoyl dehydrogenase: lpdA.
- 2-Oxoadipate => Glutaryl-CoA. 2-Oxoadipate + CoA + NAD+ <=> Glutaryl-CoA + CO2 + NADH + H+ (R01933, EC 1.2.1.-). Catalysed by dihydrolipoyl dehydrogenase: lpdA.
- 3-Methyl-2-oxobutanoic acid => 2-Methylpropanoyl-CoA. 3-Methyl-2-oxobutanoic acid + CoA + NAD+ <=> 2-Methylpropanoyl-CoA + CO2 + NADH + H+ (R01210, EC 1.2.1.25). Catalysed by dihydrolipoyl dehydrogenase: lpdA.
- (S)-3-Methyl-2-oxopentanoic acid => (S)-2-Methylbutanoyl-CoA. (S)-3-Methyl-2-oxopentanoic acid + CoA + NAD+ <=> (S)-2-Methylbutanoyl-CoA + CO2 + NADH + H+ (R03171, EC 1.2.1.25). Catalysed by dihydrolipoyl dehydrogenase: lpdA.
- 4-Methyl-2-oxopentanoate => 3-Methylbutanoyl-CoA. 4-Methyl-2-oxopentanoate + CoA + NAD+ <=> 3-Methylbutanoyl-CoA + CO2 + NADH + H+ (R01651, EC 1.2.1.25). Catalysed by dihydrolipoyl dehydrogenase: lpdA.

Name of this pathway: 2-Oxocarboxylic acid metabolism - Candidatus Moranella endobia PCVAL
KEGG pathway meo01210
Class: Pathway map

Modules complete in this genome
- Pyruvate oxidation, pyruvate => acetyl-CoA (M00307)
